One subsystem of Salmonella_typhimurium_LT2_SEED_model (yw595/SEED), a genome-scale metabolic model of Salmonella enterica subsp. enterica serovar Typhimurium str. LT2: 9 reactions and 6 genes.

reaction | equation | compartment | EC | gene rule | PMID
Chorismate pyruvate-lyase (amino-accepting) | L-Glutamine + Chorismate → Pyruvate + L-Glutamate + H+ + Anthranilate | cytosol | 4.1.3.27 | peg.1669 and peg.1670 | -
N-(5-Phospho-D-ribosyl)anthranilate:pyrophosphate | Anthranilate + PRPP → PPi + N-5-phosphoribosyl-anthranilate | cytosol | 2.4.2.18 | peg.1670 | -
N-(5-Phospho-beta-D-ribosyl)anthranilate ketol-isomerase | N-5-phosphoribosyl-anthranilate ⇌ 1-(2-carboxyphenylamino)-1-deoxyribulose 5-phosphate | cytosol | 5.3.1.24 | peg.1671 | -
1-(2-Carboxyphenylamino)-1-deoxy-D-ribulose-5-phosphate | H+ + 1-(2-carboxyphenylamino)-1-deoxyribulose 5-phosphate → H2O + CO2 + Indoleglycerol phosphate | cytosol | 4.1.1.48 | peg.1671 | -
(1S,2R)-1-C-(indol-3-yl)glycerol 3-phosphate | Indoleglycerol phosphate ⇌ Glyceraldehyde3-phosphate + indol | cytosol | 4.2.1.20 | peg.1672 and peg.1673 | -
L-Serine hydro-lyase (adding indoleglycerol-phosphate) | L-Serine + Indoleglycerol phosphate ⇌ H2O + L-Tryptophan + Glyceraldehyde3-phosphate | cytosol | 4.2.1.20 | peg.1672 and peg.1673 | -
L-Serine hydro-lyase (adding indoleglycerol-phosphate) | L-Serine + indol ⇌ H2O + L-Tryptophan | cytosol | 4.2.1.122, 4.2.1.20 | peg.1672 and peg.1673 | -
N-(5'-Phospho-D-ribosylformimino)-5-amino-1- | phosphoribosylformiminoaicar-phosphate ⇌ phosphoribulosylformimino-AICAR-phosphate | cytosol | 5.3.1.16 | peg.2001 | -
Chorismate pyruvate-lyase (amino-accepting) | NH3 + Chorismate → H2O + Pyruvate + H+ + Anthranilate | cytosol | 4.1.3.27 | peg.1669 and peg.1670 | -

Genes: peg.1669, peg.1670, peg.2001, peg.1672, peg.1673, peg.1671

Subsystem: Tryptophan synthesis